Alanine and Aspartate Metabolism in Acaricomes phytoseiuli DSM 14247
Subsystem of EMBL GEMs Acaricomes phytoseiuli DSM 14247, a genome-scale metabolic model of Acaricomes phytoseiuli DSM 14247. It holds 5 reactions and 7 genes.
The model file names no subsystems; reactions are grouped by the subsystem or pathway that their identifiers have in BiGG, VMH, KEGG or MetaCyc, so a group may be only a fragment of its pathway.

1. Alanine racemase (ALAR), EC 5.1.1.1
   L-Alanine ⇌ D-Alanine  (cytosol)
   Genes: WP_018134150.1

2. L-alanine transaminase (ALATA_L), EC 2.6.1.2
   2-Oxoglutarate + L-Alanine ⇌ L-Glutamate + Pyruvate  (cytosol)
   Genes: WP_018133815.1 or WP_083906548.1

3. Aspartate transaminase (ASPTA), EC 2.6.1.1
   2-Oxoglutarate + L-Aspartate ⇌ L-Glutamate + Oxaloacetate  (cytosol)
   Genes: WP_018133815.1 or WP_018135722.1 or WP_026174635.1 or WP_083906548.1

4. Aspartate semialdehyde dehydrogenase  irreversible (ASADi), EC 1.2.1.11
   4-Phospho-L-aspartate + H+ + NADPH → L-Aspartate 4-semialdehyde + NADP+ + Phosphate  (cytosol)
   Genes: WP_018134599.1

5. Asparagine synthase (glutamine-hydrolysing) (ASNS1), EC 6.3.5.4
   L-Aspartate + ATP + L-Glutamine + H2O → AMP + L-Asparagine + L-Glutamate + H+ + Diphosphate  (cytosol)
   Genes: WP_018135707.1

Genes: WP_018134150.1, WP_018133815.1, WP_083906548.1, WP_018134599.1, WP_018135707.1, WP_018135722.1, WP_026174635.1